Cysteine and methionine metabolism in Lentilactobacillus parabuchneri
Subsystem of Lactobacillus parabuchneri strain FAM23279 (Tjmoutinho/Lactobacillus), a genome-scale metabolic model of Lentilactobacillus parabuchneri. It holds 15 reactions and 13 genes.
The model file names no subsystems; reactions are grouped by the subsystem or pathway that their identifiers have in BiGG, VMH, KEGG or MetaCyc, so a group may be only a fragment of its pathway.

1. Methylthioadenosine methylthioribohydrolase (rxn01021_c), EC 3.2.2.16, 3.2.2.9
   H2O + 5-Methylthioadenosine ⇌ Adenine + 5-Methylthio-D-ribose  (cytosol)
   Genes: 152331_._31_._peg_._249 and 152331_._31_._peg_._249

2. S-Adenosyl-L-homocysteine homocysteinylribohydrolase (rxn00143_c), EC 3.2.2.9
   H2O + S-Adenosyl-homocysteine ⇌ Adenine + S-Ribosylhomocysteine  (cytosol)
   Genes: 152331_._31_._peg_._249 and 152331_._31_._peg_._249

3. Acetyl-CoA:L-homoserine O-acetyltransferase (rxn01303_c), EC 2.3.1.31
   Acetyl-CoA + L-Homoserine → CoA + O-Acetyl-L-homoserine  (cytosol)
   Genes: 152331_._31_._peg_._1577

4. O-acetyl-L-homoserine acetate-lyase (L-homocysteine forming) (rxn06078_c)
   H2S2O3 + O-Acetyl-L-homoserine + trdrd → Acetate + H+ + Sulfite + Homocysteine + trdox  (cytosol)
   Genes: 152331_._31_._peg_._1575

5. O-Acetyl-L-homoserine succinate-lyase (adding cysteine) (rxn02302_c), EC 2.5.1.48
   L-Cysteine + O-Acetyl-L-homoserine ⇌ Acetate + H+ + Cystathionine  (cytosol)
   Genes: 152331_._31_._peg_._303

6. 3-sulfolactate bisulfite-lyase (rxn07449_c), EC 4.4.1.24
   3-Sulfolactate ⇌ Pyruvate + Sulfite  (cytosol)
   Genes: 152331_._31_._peg_._1081

7. S-Adenosyl-L-methionine:L-homocysteine S-methyltransferase (rxn00452_c), EC 2.1.1.10
   S-Adenosyl-L-methionine + Homocysteine → S-Adenosyl-homocysteine + L-Methionine + H+  (cytosol)
   Genes: 152331_._31_._peg_._1015

8. 5-Methyltetrahydropteroyltri-L-glutamate:L-homocysteine S-methyltransferase (rxn03052_c), EC 2.1.1.14
   Homocysteine + 5-Methyltetrahydropteroyltri-L-glutamate ⇌ L-Methionine + Tetrahydropteroyltri-L-glutamate  (cytosol)
   Genes: 152331_._31_._peg_._621

9. ATP:L-methionine S-adenosyltransferase (rxn00126_c), EC 2.5.1.6
   H2O + ATP + L-Methionine → Phosphate + PPi + S-Adenosyl-L-methionine + H+  (cytosol)
   Genes: 152331_._31_._peg_._1992

10. 2-keto-4-methylthiobutyrate transamination (rxn05108_c), EC 2.6.1.5, 2.6.1.57
   L-Glutamate + 4-methylthio 2-oxobutyrate ⇌ 2-Oxoglutarate + L-Methionine  (cytosol)
   Genes: 152331_._31_._peg_._171

11. O-acetyl-L-homoserine:hydrogen sulfide S-(3-amino-3-carboxypropyl)transferase (rxn00952_c), EC 2.5.1.49, 4.2.99.10
   H2S + O-Acetyl-L-homoserine → Acetate + Homocysteine  (cytosol)
   Genes: 152331_._31_._peg_._1575

12. 3-Mercaptolactate:NAD+ oxidoreductase (rxn02228_c), EC 1.1.1.27
   NAD + 3-Mercaptolactate ⇌ NADH + H+ + Mercaptopyruvate  (cytosol)
   Genes: 152331_._31_._peg_._1767 or 152331_._31_._peg_._682 or 152331_._31_._peg_._686

13. Succinyl-CoA:L-homoserine O-succinyltransferase (rxn01304_c), EC 2.3.1.46
   Succinyl-CoA + L-Homoserine → CoA + O-Succinyl-L-homoserine  (cytosol)
   Genes: 152331_._31_._peg_._1574

14. O4-succinyl-L-homoserine:hydrogen sulfide S-(3-amino-3-carboxypropyl)transferase (rxn05957_c), EC 2.5.1.-, 2.5.1.48
   H2S + O-Succinyl-L-homoserine → Succinate + Homocysteine  (cytosol)
   Genes: 152331_._31_._peg_._1575

15. O-Succinyl-L-homoserine succinate-lyase (deaminating; 2-oxobutanoate-forming) (rxn00740_c), EC 2.5.1.48, 4.3.1.-
   H2O + O-Succinyl-L-homoserine → NH3 + Succinate + H+ + 2-Oxobutyrate  (cytosol)
   Genes: 152331_._31_._peg_._303

Genes: 152331_._31_._peg_._249, 152331_._31_._peg_._1015, 152331_._31_._peg_._1575, 152331_._31_._peg_._621, 152331_._31_._peg_._1992, 152331_._31_._peg_._303, 152331_._31_._peg_._1577, 152331_._31_._peg_._1767, 152331_._31_._peg_._682, 152331_._31_._peg_._686, 152331_._31_._peg_._1081, 152331_._31_._peg_._171, 152331_._31_._peg_._1574